Glycerophospholipid metabolism in Clostridiales bacterium CIM:MAG 1534 (metagenomic species pangenome msp_1382)
Subsystem of Gut microbiome atlas model msp_1382, a genome-scale metabolic model of Clostridiales bacterium CIM:MAG 1534 (metagenomic species pangenome msp_1382). It holds 4 reactions.
The model file names no subsystems; reactions are grouped by the subsystem or pathway that their identifiers have in BiGG, VMH, KEGG or MetaCyc, so a group may be only a fragment of its pathway.

1. sn-Glycero-3-phosphocholine glycerophosphohydrolase, EC 3.1.4.2, 3.1.4.46
   H2O + Glycerophosphocholine → Glycerol-3-phosphate + Choline  (cytosol)

2. CDPdiacylglycerol:sn-glycerol-3-phosphate 3-phosphatidyltransferase, EC 2.7.8.5
   Glycerol-3-phosphate + CDP-diacylglycerol → CMP + Phosphatidylglycerophosphate  (cytosol)

3. sn-Glycero-3-phosphoethanolamine glycerophosphohydrolase, EC 3.1.4.2, 3.1.4.46
   H2O + Glycerophosphoethanolamine → Glycerol-3-phosphate + Aminoethanol  (cytosol)

4. Phsophatidyl-L-serine carboxy-lyase, EC 4.1.1.65
   H+ + ps_BS → CO2 + Phosphatidylethanolamine  (cytosol)